Metabolic pathways - Sinomonas puerhi (part 6 of 8)
KEGG pathway spue01100
Organism: Sinomonas puerhi (Prokaryotes > Bacteria > Actinomycetota > Sinomonas)
The steps and any description are KEGG's general ones. This genome's genes are matched to them by orthology.

[Further reactions]
- Pyruvate <=> (S)-Lactate. (S)-Lactate + 2 Ferricytochrome c <=> Pyruvate + 2 Ferrocytochrome c + 2 H+ (R00196, EC 1.1.2.3). Catalysed by L-lactate dehydrogenase (cytochrome): AB5L97_05355.
- (S)-Lactate <=> Acetate. (S)-Lactate + Oxygen <=> Acetate + CO2 + H2O (R00319, EC 1.13.12.4). Catalysed by lactate 2-monooxygenase: AB5L97_02165.
- Acetate <=> Acetyl adenylate. ATP + Acetate <=> Diphosphate + Acetyl adenylate (R00316, EC 6.2.1.1). Catalysed by acetyl-CoA synthetase: acs, acsA.
- Acetyl adenylate <=> Acetyl-CoA. Acetyl adenylate + CoA <=> AMP + Acetyl-CoA (R00236, EC 6.2.1.1). Catalysed by acetyl-CoA synthetase: acs, acsA.
- Acetaldehyde <=> Acetate. Acetaldehyde + NAD+ + H2O <=> Acetate + NADH + H+ (R00710, EC 1.2.1.3). Catalysed by aldehyde dehydrogenase (NAD+): AB5L97_18405.
- Acetaldehyde <=> Acetate. Acetaldehyde + NADP+ + H2O <=> Acetate + NADPH + H+ (R00711, EC 1.2.1.-). Catalysed by aldehyde dehydrogenase: adh (AB5L97_19110).
- (S)-Lactate <=> Lactoyl-CoA. Lactoyl-CoA + Propanoate <=> (S)-Lactate + Propanoyl-CoA (R01449, EC 2.8.3.1). Catalysed by propionate CoA-transferase: AB5L97_03080.
- Acetyl phosphate <=> Acetate. Acetyl phosphate + H2O <=> Acetate + Orthophosphate (R00317, EC 3.6.1.7). Catalysed by acylphosphatase: AB5L97_02925.
- Pyruvate <=> Acetyl-CoA. Pyruvate + CoA + NAD+ <=> Acetyl-CoA + CO2 + NADH + H+ (R00209, EC 1.2.1.104). Catalysed by pyruvate dehydrogenase E1 component subunit alpha: pdhA (AB5L97_10200); pyruvate dehydrogenase E1 component subunit beta: AB5L97_10195; pyruvate dehydrogenase E1 component: aceE (AB5L97_10835), aceE (AB5L97_15660); dihydrolipoyl dehydrogenase: lpdA; pyruvate dehydrogenase E2 component (dihydrolipoyllysine-residue acetyltransferase): sucB (AB5L97_08420).
- Pyruvate <=> (R)-Lactate. (R)-Lactate + Acceptor <=> Pyruvate + Reduced acceptor (R00297, EC 1.1.99.6). Catalysed by D-lactate dehydrogenase: AB5L97_16815.
- Pyruvate <=> (S)-Lactate. (S)-Lactate + NAD+ <=> Pyruvate + NADH + H+ (R00703, EC 1.1.1.27). Catalysed by L-lactate dehydrogenase: AB5L97_15035.
- L-Cysteate <=> 3-Sulfopyruvate. L-Cysteate + 2-Oxoglutarate <=> 3-Sulfopyruvate + L-Glutamate (R02433, EC 2.6.1.1). Catalysed by aspartate aminotransferase: AB5L97_13995.
- D-Alanine <=> D-Alanyl-D-alanine. ATP + 2 D-Alanine <=> ADP + Orthophosphate + D-Alanyl-D-alanine (R01150, EC 6.3.2.4). Catalysed by D-alanine-D-alanine ligase: AB5L97_11180.
- Pyruvate <=> Mercaptopyruvate. Mercaptopyruvate + Thioredoxin <=> Hydrogen sulfide + Pyruvate + Thioredoxin disulfide (R03105, EC 2.8.1.2). Catalysed by thiosulfate/3-mercaptopyruvate sulfurtransferase: AB5L97_08750, AB5L97_11885, AB5L97_15975.
- Pyruvate <=> Acetate. Pyruvate + Ubiquinone + H2O <=> Acetate + Ubiquinol + CO2 (R03145, EC 1.2.5.1). Catalysed by pyruvate dehydrogenase (quinone): poxB (AB5L97_03430), AB5L97_03585.
- 3-Sulfinylpyruvate <=> 3-Sulfino-L-alanine. 3-Sulfino-L-alanine + 2-Oxoglutarate <=> 3-Sulfinylpyruvate + L-Glutamate (R02619, EC 2.6.1.1). Catalysed by aspartate aminotransferase: AB5L97_13995.
- L-Cysteine + [Enzyme]-cysteine <=> [Enzyme]-S-sulfanylcysteine. [Enzyme]-cysteine + L-Cysteine <=> [Enzyme]-S-sulfanylcysteine + L-Alanine (R07460, EC 2.8.1.7). Catalysed by cysteine desulfurase: AB5L97_11405, AB5L97_12370.
- 3-Sulfino-L-alanine <=> Hypotaurine. 3-Sulfino-L-alanine <=> Hypotaurine + CO2 (R02466, EC 4.1.1.15). Catalysed by glutamate decarboxylase: AB5L97_14770.
- Taurine <=> L-Cysteate. L-Cysteate <=> Taurine + CO2 (R01682, EC 4.1.1.15). Catalysed by glutamate decarboxylase: AB5L97_14770.
- Mercaptopyruvate <=> L-Cysteine. L-Cysteine + 2-Oxoglutarate <=> Mercaptopyruvate + Glutamate (R00896, EC 2.6.1.1). Catalysed by aspartate aminotransferase: AB5L97_13995.
- Phosphoenolpyruvate <=> Pyruvate. Nucleoside triphosphate + Pyruvate <=> NDP + Phosphoenolpyruvate (R02320, EC 2.7.1.40). Catalysed by pyruvate kinase: AB5L97_07840, pyk.
- Oxaloacetate <=> L-Aspartate. L-Aspartate + H2O + Oxygen <=> Oxaloacetate + Ammonia + Hydrogen peroxide (R00357, EC 1.4.3.16). Catalysed by L-aspartate oxidase: AB5L97_11415.
- 2-Oxoglutarate <=> Succinyl-CoA. 2-Oxoglutarate + CoA + NAD+ <=> Succinyl-CoA + CO2 + NADH + H+ (R08549, EC 1.2.1.105). Catalysed by dihydrolipoyl dehydrogenase: lpdA; multifunctional 2-oxoglutarate metabolism enzyme: AB5L97_11930.
- D-Glutamate <=> D-Glutamine. D-Glutamine + H2O <=> D-Glutamate + Ammonia (R01579, EC 3.5.1.2). Catalysed by phosphoribosylformylglycinamidine synthase subunit PurQ / glutaminase: purQ.
- Succinate semialdehyde <=> 2,4-Dihydroxyhept-2-enedioate. Succinate semialdehyde + Pyruvate <=> 2,4-Dihydroxyhept-2-enedioate (R01647, EC 4.1.2.52). Catalysed by 4-hydroxy-2-oxoheptanedioate aldolase: AB5L97_05525, AB5L97_11485, AB5L97_18765.
- 2-Hydroxy-6-oxoocta-2,4,7-trienoate <=> 3-Vinylcatechol. 3-Vinylcatechol + Oxygen <=> 2-Hydroxy-6-oxoocta-2,4,7-trienoate (R05404, EC 1.13.11.2). Catalysed by catechol 2,3-dioxygenase: AB5L97_11020.
- 2-Methylpropanoyl-CoA <=> 2-Methylprop-2-enoyl-CoA. 2-Methylpropanoyl-CoA + Acceptor <=> 2-Methylprop-2-enoyl-CoA + Reduced acceptor (R02661, EC 1.3.8.5, 1.3.8.7). Catalysed by acyl-CoA dehydrogenase: AB5L97_02080; short-chain 2-methylacyl-CoA dehydrogenase: AB5L97_07200.
- 2-Methylprop-2-enoyl-CoA <=> (S)-3-Hydroxyisobutyryl-CoA. 2-Methylprop-2-enoyl-CoA + H2O <=> (S)-3-Hydroxyisobutyryl-CoA (R04224, EC 4.2.1.17). Catalysed by enoyl-CoA hydratase: AB5L97_19045.
- (S)-3-Hydroxyisobutyrate <=> (S)-Methylmalonate semialdehyde. (S)-3-Hydroxyisobutyrate + NAD+ <=> (S)-Methylmalonate semialdehyde + NADH + H+ (R05066, EC 1.1.1.31). Catalysed by 3-hydroxyisobutyrate dehydrogenase: AB5L97_05280, mmsB (AB5L97_16065), AB5L97_16165, AB5L97_16475, AB5L97_16520, AB5L97_16895.
- (S)-Methylmalonate semialdehyde <=> Propanoyl-CoA. (S)-Methylmalonate semialdehyde + CoA + NAD+ <=> Propanoyl-CoA + CO2 + NADH + H+ (R00935, EC 1.2.1.27). Catalysed by malonate-semialdehyde dehydrogenase (acetylating) / methylmalonate-semialdehyde dehydrogenase: AB5L97_00345, AB5L97_04840, AB5L97_16055.
- (S)-Methylmalonate semialdehyde <=> Methylmalonate. (S)-Methylmalonate semialdehyde + NAD+ + H2O <=> Methylmalonate + NADH + H+ (R03869, EC 1.2.1.3). Catalysed by aldehyde dehydrogenase (NAD+): AB5L97_18405.
- (S)-Methylmalonate semialdehyde <=> L-3-Aminoisobutanoate. L-3-Aminoisobutanoate + 2-Oxoglutarate <=> (S)-Methylmalonate semialdehyde + L-Glutamate (R04188, EC 2.6.1.22). Catalysed by 4-aminobutyrate aminotransferase / (S)-3-amino-2-methylpropionate transaminase / 5-aminovalerate transaminase: gabT, AB5L97_17155.
- 2-Methylpropanoyl-CoA <=> [Dihydrolipoyllysine-residue (2-methylpropanoyl)transferase] S-(2-methylpropanoyl)dihydrolipoyllysine. 2-Methylpropanoyl-CoA + Enzyme N6-(dihydrolipoyl)lysine <=> CoA + [Dihydrolipoyllysine-residue (2-methylpropanoyl)transferase] S-(2-methylpropanoyl)dihydrolipoyllysine (R02662, EC 2.3.1.168). Catalysed by 2-oxoisovalerate dehydrogenase E2 component (dihydrolipoyl transacylase): AB5L97_07180, AB5L97_10190, AB5L97_14750, AB5L97_17930.
- 2-Phenylacetamide <=> Phenylacetic acid. 2-Phenylacetamide + H2O <=> Phenylacetic acid + Ammonia (R02540, EC 3.5.1.4). Catalysed by amidase: AB5L97_01150.
- 2,5-Dihydroxybenzoate <=> Maleylpyruvate. 2,5-Dihydroxybenzoate + Oxygen <=> Maleylpyruvate (R02656, EC 1.13.11.4). Catalysed by gentisate 1,2-dioxygenase: AB5L97_00155.
- Maleylpyruvate <=> 3-Fumarylpyruvate (R03868, EC 5.2.1.4). Catalysed by maleylpyruvate isomerase: AB5L97_00165, AB5L97_07810.
- 3-Fumarylpyruvate <=> Fumarate + Pyruvate. 3-Fumarylpyruvate + H2O <=> Fumarate + Pyruvate (R01085, EC 3.7.1.5). Catalysed by acylpyruvate hydrolase: AB5L97_00160, AB5L97_02110.
- L-Phenylalanine <=> 2-Phenylacetamide. L-Phenylalanine + Oxygen <=> 2-Phenylacetamide + CO2 (R00698, EC 1.11.1.21). Catalysed by catalase-peroxidase: katG (AB5L97_14595).
- 4-Hydroxyphenylacetate <=> 3,4-Dihydroxyphenylacetate. 4-Hydroxyphenylacetate + Oxygen + NADH + H+ <=> 3,4-Dihydroxyphenylacetate + NAD+ + H2O (R02698, EC 1.14.14.9). Catalysed by 4-hydroxyphenylacetate 3-monooxygenase: AB5L97_17855.
- Mandelonitrile <=> Prunasin. Prunasin + H2O <=> Mandelonitrile + D-Glucose (R02558, EC 3.2.1.21). Catalysed by beta-glucosidase: AB5L97_13865.
- Prunasin <=> Amygdalin. Prunasin + D-Glucose <=> Amygdalin + H2O (R02985, EC 3.2.1.21). Catalysed by beta-glucosidase: AB5L97_13865.
- Quercetin <=> Isoquercitrin. Isoquercitrin + H2O <=> Quercetin + beta-D-Glucose (R13065, EC 3.2.1.21). Catalysed by beta-glucosidase: AB5L97_13865.
- 4-Coumaryl alcohol <=> p-Hydroxyphenyl lignin (R04007, EC 1.11.1.21). Catalysed by catalase-peroxidase: katG.
- Coniferyl alcohol <=> Guaiacyl lignin (R02596, EC 1.11.1.21). Catalysed by catalase-peroxidase: katG.
- Sinapyl alcohol <=> Syringyl lignin (R03919, EC 1.11.1.21). Catalysed by catalase-peroxidase: katG.
- Itaconate <=> Itaconyl-CoA. ATP + Itaconate + CoA <=> ADP + Orthophosphate + Itaconyl-CoA (R02404, EC 6.2.1.5). Catalysed by succinyl-CoA synthetase alpha subunit: sucD; succinyl-CoA synthetase beta subunit: sucC.
- 2-Deoxy-5-keto-D-gluconic acid 6-phosphate <=> 2-Deoxy-5-keto-D-gluconic acid. 2-Deoxy-5-keto-D-gluconic acid + ATP <=> 2-Deoxy-5-keto-D-gluconic acid 6-phosphate + ADP (R05661, EC 2.7.1.92). Catalysed by 5-dehydro-2-deoxygluconokinase: iolC (AB5L97_04825).
- D-Fructose 6-phosphate <=> D-Fructose 1,6-bisphosphate. Diphosphate + D-Fructose 6-phosphate <=> Orthophosphate + D-Fructose 1,6-bisphosphate (R00764, EC 2.7.1.90). Catalysed by ATP-dependent phosphofructokinase / diphosphate-dependent phosphofructokinase: AB5L97_14035.
- GTP <=> Guanosine 3'-diphosphate 5'-triphosphate. ATP + GTP <=> AMP + Guanosine 3'-diphosphate 5'-triphosphate (R00429, EC 2.7.6.5). Catalysed by GTP diphosphokinase / guanosine-3',5'-bis(diphosphate) 3'-diphosphatase: AB5L97_10125; GTP pyrophosphokinase: AB5L97_00930.
- Guanosine 3'-diphosphate 5'-triphosphate <=> Guanosine 3',5'-bis(diphosphate). Guanosine 3'-diphosphate 5'-triphosphate + H2O <=> Guanosine 3',5'-bis(diphosphate) + Orthophosphate (R03409, EC 3.6.1.11, 3.6.1.40). Catalysed by exopolyphosphatase / guanosine-5'-triphosphate,3'-diphosphate pyrophosphatase: AB5L97_06160, AB5L97_15385.
- Guanosine 3',5'-bis(diphosphate) <=> GDP. Guanosine 3',5'-bis(diphosphate) + H2O <=> GDP + Diphosphate (R00336, EC 3.1.7.2). Catalysed by GTP diphosphokinase / guanosine-3',5'-bis(diphosphate) 3'-diphosphatase: AB5L97_10125.
- GDP <=> GTP. GTP + Pyruvate <=> GDP + Phosphoenolpyruvate (R00430, EC 2.7.1.40). Catalysed by pyruvate kinase: AB5L97_07840, pyk.
- GTP <=> 3',5'-Cyclic GMP. GTP <=> 3',5'-Cyclic GMP + Diphosphate (R00434, EC 4.6.1.1). Catalysed by adenylate cyclase: AB5L97_06805.
- Guanosine <=> Guanine. Guanosine + H2O <=> Guanine + D-Ribose (R01677, EC 3.2.2.1). Catalysed by purine nucleosidase: AB5L97_08650.
- Guanine <=> GMP. GMP + Diphosphate <=> Guanine + 5-Phospho-alpha-D-ribose 1-diphosphate (R01229, EC 2.4.2.8). Catalysed by hypoxanthine phosphoribosyltransferase: hpt (AB5L97_01210).
- Xanthosine <=> Xanthine. Xanthosine + H2O <=> Xanthine + D-Ribose (R02143, EC 3.2.2.1). Catalysed by purine nucleosidase: AB5L97_08650.
- Xanthine <=> Xanthosine 5'-phosphate. Xanthosine 5'-phosphate + Diphosphate <=> Xanthine + 5-Phospho-alpha-D-ribose 1-diphosphate (R02142, EC 2.4.2.8). Catalysed by hypoxanthine phosphoribosyltransferase: hpt.
- Xanthosine 5'-phosphate <=> Xanthosine. Xanthosine 5'-phosphate + H2O <=> Xanthosine + Orthophosphate (R02719, EC 3.1.3.5). Catalysed by 5'-nucleotidase: AB5L97_02025.
- Xanthosine <=> Xanthine. Xanthosine + Orthophosphate <=> Xanthine + alpha-D-Ribose 1-phosphate (R02297, EC 2.4.2.1). Catalysed by purine-nucleoside phosphorylase: AB5L97_06705.
- dGTP <=> dGMP. dGTP + H2O <=> dGMP + Diphosphate (R01855, EC 3.6.1.-). Catalysed by XTP/dITP diphosphohydrolase: rdgB (AB5L97_11590).
- dGTP <=> Deoxyguanosine. dGTP + H2O <=> Deoxyguanosine + Triphosphate (R01856, EC 3.1.5.1). Catalysed by dGTPase: AB5L97_07045.
- Deoxyguanosine <=> dGMP. dGMP + H2O <=> Deoxyguanosine + Orthophosphate (R01968, EC 3.1.3.5). Catalysed by 5'-nucleotidase: AB5L97_02025.
- Deoxyguanosine <=> Guanine. Deoxyguanosine + Orthophosphate <=> Guanine + 2-Deoxy-D-ribose 1-phosphate (R01969, EC 2.4.2.1). Catalysed by purine-nucleoside phosphorylase: AB5L97_06705.
- Dihydrofolate <=> Folate. Dihydrofolate + NAD+ <=> Folate + NADH + H+ (R02235, EC 1.5.1.3). Catalysed by dihydrofolate reductase: AB5L97_14100.
- Folate <=> Tetrahydrofolate. Tetrahydrofolate + 2 NAD+ <=> Folate + 2 NADH + 2 H+ (R00937, EC 1.5.1.3). Catalysed by dihydrofolate reductase: AB5L97_14100.
- Tetrahydrofolate <=> 10-Formyltetrahydrofolate. 10-Formyltetrahydrofolate + H2O <=> Formate + Tetrahydrofolate (R00944, EC 3.5.1.10). Catalysed by formyltetrahydrofolate deformylase: purU (AB5L97_04670), purU (AB5L97_04780), purU (AB5L97_05995).
- Folinic acid <=> 5,10-Methenyltetrahydrofolate. ATP + Folinic acid + H+ <=> ADP + Orthophosphate + 5,10-Methenyltetrahydrofolate (R02301, EC 6.3.3.2). Catalysed by 5-formyltetrahydrofolate cyclo-ligase: AB5L97_13135.
- Tetrahydrofolate <=> 10-Formyltetrahydrofolate. L-Methionyl-tRNA + 10-Formyltetrahydrofolate <=> Tetrahydrofolate + N-Formylmethionyl-tRNA (R03940, EC 2.1.2.9). Catalysed by methionyl-tRNA formyltransferase: fmt (AB5L97_08815).
- Tetrahydrofolate <=> 5,10-Methenyltetrahydrofolate. 5'-Phosphoribosylglycinamide + 5,10-Methenyltetrahydrofolate + H2O <=> 5'-Phosphoribosyl-N-formylglycinamide + Tetrahydrofolate (R04326, EC 2.1.2.2). Catalysed by phosphoribosylglycinamide formyltransferase 1: purN.
- Folate <=> Tetrahydrofolate. Tetrahydrofolate + 2 NADP+ <=> Folate + 2 NADPH + 2 H+ (R00940, EC 1.5.1.3). Catalysed by dihydrofolate reductase: AB5L97_14100.
- Dihydrofolate <=> Folate. Dihydrofolate + NADP+ <=> Folate + NADPH + H+ (R02236, EC 1.5.1.3). Catalysed by dihydrofolate reductase: AB5L97_14100.
- L-Methionine <=> Methanethiol. O-Acetyl-L-homoserine + Methanethiol <=> L-Methionine + Acetate (R00651, EC 2.5.1.49). Catalysed by O-acetylhomoserine (thiol)-lyase: AB5L97_02415, AB5L97_06940.
- Thiosulfate <=> Sulfite. Thiosulfate + Cyanide ion <=> Sulfite + Thiocyanate (R01931, EC 2.8.1.1). Catalysed by thiosulfate/3-mercaptopyruvate sulfurtransferase: AB5L97_08750, AB5L97_11885, AB5L97_15975.
- Adenylyl sulfate <=> P1,P4-Bis(5'-adenosyl)tetraphosphate. Adenylyl sulfate + ATP <=> Sulfate + P1,P4-Bis(5'-adenosyl)tetraphosphate (R01618, EC 2.7.7.53). Catalysed by ATP adenylyltransferase: AB5L97_10230.
- Adenosine <=> Adenine. Adenosine + H2O <=> Adenine + D-Ribose (R01245, EC 3.2.2.1). Catalysed by purine nucleosidase: AB5L97_08650.
- Adenosine <=> Adenine. Adenosine + Orthophosphate <=> Adenine + alpha-D-Ribose 1-phosphate (R01561, EC 2.4.2.1). Catalysed by purine-nucleoside phosphorylase: AB5L97_06705; purine-nucleoside/S-methyl-5'-thioadenosine phosphorylase / adenosine deaminase: AB5L97_08280.
- AMP <=> Adenine. AMP + Diphosphate <=> Adenine + 5-Phospho-alpha-D-ribose 1-diphosphate (R00190, EC 2.4.2.7). Catalysed by adenine phosphoribosyltransferase: AB5L97_07825.
- P1,P4-Bis(5'-adenosyl)tetraphosphate <=> ADP. ADP + ATP <=> Orthophosphate + P1,P4-Bis(5'-adenosyl)tetraphosphate (R00126, EC 2.7.7.53). Catalysed by ATP adenylyltransferase: AB5L97_10230.
- ATP <=> 3',5'-Cyclic AMP. ATP <=> 3',5'-Cyclic AMP + Diphosphate (R00089, EC 4.6.1.1). Catalysed by adenylate cyclase: AB5L97_06805.
- 3',5'-Cyclic AMP <=> AMP. 3',5'-Cyclic AMP + H2O <=> AMP (R00191, EC 3.1.4.53). Catalysed by 3',5'-cyclic-AMP phosphodiesterase: AB5L97_01990.
- dATP <=> dADP. dATP + Pyruvate <=> dADP + Phosphoenolpyruvate (R01138, EC 2.7.1.40). Catalysed by pyruvate kinase: AB5L97_07840, pyk.
- dADP <=> dAMP. ATP + dAMP <=> ADP + dADP (R01547, EC 2.7.4.3). Catalysed by adenylate kinase: AB5L97_13750.
- dAMP <=> Deoxyadenosine. dAMP + H2O <=> Deoxyadenosine + Orthophosphate (R02088, EC 3.1.3.5). Catalysed by 5'-nucleotidase: AB5L97_02025.
- Deoxyadenosine <=> Deoxyinosine. Deoxyadenosine + H2O <=> Deoxyinosine + Ammonia (R02556, EC 3.5.4.4). Catalysed by adenosine deaminase: AB5L97_06135.
- Deoxyadenosine <=> Adenine. Deoxyadenosine + Orthophosphate <=> Adenine + 2-Deoxy-D-ribose 1-phosphate (R02557, EC 2.4.2.1). Catalysed by purine-nucleoside phosphorylase: AB5L97_06705.
- Dimethyl sulfone <=> Methanesulfonic acid. Dimethyl sulfone + 2 Reduced FMN + 2 Oxygen <=> Methanesulfonic acid + Formaldehyde + 2 FMN + 2 H2O (R10203, EC 1.14.14.35). Catalysed by dimethylsulfone monooxygenase: sfnG (AB5L97_02420).
- Methanesulfonic acid <=> Sulfite. Methanesulfonic acid + Reduced FMN + Oxygen <=> FMN + Sulfite + H2O + Formaldehyde (R10206, EC 1.14.14.34, 1.14.14.5). Catalysed by FMN reductase: AB5L97_19390.
- 1-(5'-Phosphoribosyl)-5-amino-4-imidazolecarboxamide <=> 5-Amino-4-imidazolecarboxyamide. 1-(5'-Phosphoribosyl)-5-amino-4-imidazolecarboxamide + Diphosphate <=> 5-Amino-4-imidazolecarboxyamide + 5-Phospho-alpha-D-ribose 1-diphosphate (R04378, EC 2.4.2.7). Catalysed by adenine phosphoribosyltransferase: AB5L97_07825.
- Inosine <=> Hypoxanthine. Inosine + H2O <=> Hypoxanthine + D-Ribose (R01770, EC 3.2.2.1). Catalysed by purine nucleosidase: AB5L97_08650.
- Hypoxanthine <=> Deoxyinosine. Deoxyinosine + Orthophosphate <=> Hypoxanthine + 2-Deoxy-D-ribose 1-phosphate (R02748, EC 2.4.2.1). Catalysed by purine-nucleoside phosphorylase: AB5L97_06705.
- IMP <=> Hypoxanthine. IMP + Diphosphate <=> Hypoxanthine + 5-Phospho-alpha-D-ribose 1-diphosphate (R01132, EC 2.4.2.8). Catalysed by hypoxanthine phosphoribosyltransferase: hpt.
- Dimethylallyl diphosphate <=> tRNA containing 6-isopentenyladenosine. Dimethylallyl diphosphate + tRNA adenine <=> Diphosphate + tRNA containing 6-isopentenyladenosine (R01122, EC 2.5.1.75). Catalysed by tRNA dimethylallyltransferase: miaA (AB5L97_07515).
- 3-Methyl-2-oxobutanoic acid <=> L-Valine. L-Valine + Pyruvate <=> 3-Methyl-2-oxobutanoic acid + L-Alanine (R01215, EC 2.6.1.66). Catalysed by alanine-synthesizing transaminase: AB5L97_13020.
- 3-Methyl-2-oxobutanoic acid <=> [Dihydrolipoyllysine-residue (2-methylpropanoyl)transferase] S-(2-methylpropanoyl)dihydrolipoyllysine. 3-Methyl-2-oxobutanoic acid + Enzyme N6-(lipoyl)lysine <=> [Dihydrolipoyllysine-residue (2-methylpropanoyl)transferase] S-(2-methylpropanoyl)dihydrolipoyllysine + CO2 (R01701, EC 1.2.4.4). Catalysed by 2-oxoisovalerate dehydrogenase E1 component subunit alpha: pdhA, AB5L97_11440, AB5L97_17940; 2-oxoisovalerate dehydrogenase E1 component subunit beta: AB5L97_07175, AB5L97_11445, AB5L97_14755, AB5L97_17935.
- 2-Oxobutanoate <=> 2-(alpha-Hydroxypropyl)thiamine diphosphate. 2-Oxobutanoate + Thiamin diphosphate <=> 2-(alpha-Hydroxypropyl)thiamine diphosphate + CO2 (R10996, EC 1.2.4.4). Catalysed by 2-oxoisovalerate dehydrogenase E1 component subunit alpha: pdhA, AB5L97_11440, AB5L97_17940; 2-oxoisovalerate dehydrogenase E1 component subunit beta: AB5L97_07175, AB5L97_11445, AB5L97_14755, AB5L97_17935.
- 2-(alpha-Hydroxypropyl)thiamine diphosphate <=> Enzyme N6-(S-propyldihydrolipoyl)lysine. 2-(alpha-Hydroxypropyl)thiamine diphosphate + Enzyme N6-(lipoyl)lysine <=> Enzyme N6-(S-propyldihydrolipoyl)lysine + Thiamin diphosphate (R10997, EC 1.2.4.4). Catalysed by 2-oxoisovalerate dehydrogenase E1 component subunit alpha: pdhA, AB5L97_11440, AB5L97_17940; 2-oxoisovalerate dehydrogenase E1 component subunit beta: AB5L97_07175, AB5L97_11445, AB5L97_14755, AB5L97_17935.
- (S)-3-Methyl-2-oxopentanoic acid <=> [Dihydrolipoyllysine-residue (2-methylpropanoyl)transferase] S-(2-methylbutanoyl)dihydrolipoyllysine. (S)-3-Methyl-2-oxopentanoic acid + Enzyme N6-(lipoyl)lysine <=> [Dihydrolipoyllysine-residue (2-methylpropanoyl)transferase] S-(2-methylbutanoyl)dihydrolipoyllysine + CO2 (R04225, EC 1.2.4.4). Catalysed by 2-oxoisovalerate dehydrogenase E1 component subunit alpha: pdhA, AB5L97_11440, AB5L97_17940; 2-oxoisovalerate dehydrogenase E1 component subunit beta: AB5L97_07175, AB5L97_11445, AB5L97_14755, AB5L97_17935.
- (S)-2-Methylbutanoyl-CoA <=> [Dihydrolipoyllysine-residue (2-methylpropanoyl)transferase] S-(2-methylbutanoyl)dihydrolipoyllysine. (S)-2-Methylbutanoyl-CoA + Enzyme N6-(dihydrolipoyl)lysine <=> CoA + [Dihydrolipoyllysine-residue (2-methylpropanoyl)transferase] S-(2-methylbutanoyl)dihydrolipoyllysine (R03174, EC 2.3.1.168). Catalysed by 2-oxoisovalerate dehydrogenase E2 component (dihydrolipoyl transacylase): AB5L97_07180, AB5L97_10190, AB5L97_14750, AB5L97_17930.
- alpha-D-Glucose <=> D-Fructose (R00878, EC 5.3.1.5). Catalysed by xylose isomerase: xylA (AB5L97_02295).
- D-Fructose <=> D-Fructose 6-phosphate. ATP + D-Fructose <=> ADP + D-Fructose 6-phosphate (R00760, EC 2.7.1.4). Catalysed by fructokinase: AB5L97_00950.
- D-Fructose 1-phosphate <=> Glycerone phosphate. D-Fructose 1-phosphate <=> Glycerone phosphate + D-Glyceraldehyde (R02568, EC 4.1.2.13). Catalysed by fructose-bisphosphate aldolase, class II: fbaA.
- D-Fructose 1-phosphate <=> D-Fructose 1,6-bisphosphate. ATP + D-Fructose 1-phosphate <=> ADP + D-Fructose 1,6-bisphosphate (R13203, EC 2.7.1.56). Catalysed by 1-phosphofructokinase: AB5L97_01535.
- D-Fructose <=> D-Fructose 1-phosphate. Protein N(pi)-phospho-L-histidine + D-Fructose <=> Protein histidine + D-Fructose 1-phosphate (R03232, EC 2.7.1.202). Catalysed by fructose PTS system EIIA component: AB5L97_13170; fructose PTS system EIIBC or EIIC component: AB5L97_01530.
- alpha-D-Glucose <=> beta-D-Glucose (R01602, EC 5.1.3.3). Catalysed by aldose 1-epimerase: AB5L97_02285, AB5L97_06225.
- beta-D-Glucose <=> beta-D-Glucose 6-phosphate. ATP + beta-D-Glucose <=> ADP + beta-D-Glucose 6-phosphate (R01600, EC 2.7.1.2). Catalysed by glucokinase: AB5L97_03370, AB5L97_08150.
- beta-D-Glucose <=> beta-D-Glucose 6-phosphate. Polyphosphate + beta-D-Glucose <=> Polyphosphate + beta-D-Glucose 6-phosphate (R02187, EC 2.7.1.63). Catalysed by polyphosphate glucokinase: ppgK.
- alpha-D-Glucose <=> Dextrin. Dextrin + H2O <=> D-Glucose + Dextrin (R01791, EC 3.2.1.10). Catalysed by oligo-1,6-glucosidase: AB5L97_05380.
- alpha-D-Glucose 6-phosphate <=> alpha-D-Glucose. Protein N(pi)-phospho-L-histidine + D-Glucose <=> Protein histidine + alpha-D-Glucose 6-phosphate (R02738, EC 2.7.1.199). Catalysed by sugar PTS system EIIA component: AB5L97_05260.
- CTP <=> CMP. CTP + H2O <=> CMP + Diphosphate (R00515, EC 3.6.1.-). Catalysed by nucleoside triphosphate pyrophosphatase: AB5L97_06750.
- CMP <=> Cytidine. CMP + H2O <=> Cytidine + Orthophosphate (R00511, EC 3.1.3.5). Catalysed by 5'-nucleotidase: AB5L97_02025.
- Cytidine <=> Uridine. Cytidine + H2O <=> Uridine + Ammonia (R01878, EC 3.5.4.5). Catalysed by cytidine deaminase: AB5L97_06120.
- Uracil <=> Cytosine. Cytosine + H2O <=> Uracil + Ammonia (R00974, EC 3.5.4.1). Catalysed by cytosine/creatinine deaminase: AB5L97_04620.
- CDP <=> CMP. ATP + CMP <=> ADP + CDP (R00512, EC 2.7.4.25). Catalysed by CMP/dCMP kinase: cmk (AB5L97_08035).
- dCTP <=> dUTP. dCTP + H2O <=> dUTP + Ammonia (R02325, EC 3.5.4.13). Catalysed by dCTP deaminase: dcd (AB5L97_16830).
- dUDP <=> dUMP. ATP + dUMP <=> ADP + dUDP (R02098, EC 2.7.4.9). Catalysed by dTMP kinase: tmk.
- Cadaverine <=> 5-Aminopentanal. Cadaverine + H2O + Oxygen <=> 5-Aminopentanal + Ammonia + Hydrogen peroxide (R06740, EC 1.4.3.21). Catalysed by primary-amine oxidase: AB5L97_11500.
- L-Serine <=> Dehydroalanine. L-Serine <=> Dehydroalanine + H2O (R00590, EC 4.3.1.17). Catalysed by L-serine dehydratase: AB5L97_04335.
- L-Serine <=> L-Cysteine. L-Serine + Hydrogen sulfide <=> L-Cysteine + H2O (R00891, EC 4.2.1.22). Catalysed by cystathionine beta-synthase: AB5L97_14270.
- L-Serine <=> 5,10-Methylenetetrahydromethanopterin. L-Serine + 5,6,7,8-Tetrahydromethanopterin <=> 5,10-Methylenetetrahydromethanopterin + Glycine + H2O (R09099, EC 2.1.2.1). Catalysed by glycine hydroxymethyltransferase: glyA.
- D-Glycerate <=> 2-Hydroxy-3-oxopropanoate. D-Glycerate + NAD+ <=> 2-Hydroxy-3-oxopropanoate + NADH + H+ (R01745, EC 1.1.1.60). Catalysed by 2-hydroxy-3-oxopropionate reductase: AB5L97_09405, AB5L97_15760.
- D-Glycerate <=> 2-Hydroxy-3-oxopropanoate. D-Glycerate + NADP+ <=> 2-Hydroxy-3-oxopropanoate + NADPH + H+ (R01747, EC 1.1.1.60). Catalysed by 2-hydroxy-3-oxopropionate reductase: AB5L97_09405, AB5L97_15760.
- Chitobiose <=> N-Acetyl-D-glucosamine. Chitobiose + H2O <=> 2 N-Acetyl-D-glucosamine (R00022, EC 3.2.1.52). Catalysed by beta-N-acetylhexosaminidase: AB5L97_12015.
- Uroporphyrinogen I <=> Coproporphyrinogen I. Uroporphyrinogen I <=> Coproporphyrinogen I + 4 CO2 (R04972, EC 4.1.1.37). Catalysed by uroporphyrinogen decarboxylase: hemE.
- Heme <=> Heme O. Heme + H2O + trans,trans-Farnesyl diphosphate <=> Heme O + Diphosphate (R07411, EC 2.5.1.141). Catalysed by heme o synthase: AB5L97_09155.
- Hydroxyproline <=> L-1-Pyrroline-3-hydroxy-5-carboxylate. Hydroxyproline + NAD+ <=> L-1-Pyrroline-3-hydroxy-5-carboxylate + NADH + H+ (R03291, EC 1.5.1.2). Catalysed by pyrroline-5-carboxylate reductase: proC.
- Hydroxyproline <=> L-1-Pyrroline-3-hydroxy-5-carboxylate. Hydroxyproline + NADP+ <=> L-1-Pyrroline-3-hydroxy-5-carboxylate + NADPH + H+ (R03293, EC 1.5.1.2). Catalysed by pyrroline-5-carboxylate reductase: proC.
- alpha-D-Ribose 1-phosphate <=> D-Ribose 5-phosphate (R01057, EC 5.4.2.2). Catalysed by phosphoglucomutase: pgm.
- UMP <=> UTP. UTP + H2O <=> UMP + Diphosphate (R00662, EC 3.6.1.-). Catalysed by nucleoside triphosphate pyrophosphatase: AB5L97_06750.
- UMP <=> Uridine. UMP + H2O <=> Uridine + Orthophosphate (R00963, EC 3.1.3.5). Catalysed by 5'-nucleotidase: AB5L97_02025.
- UMP <=> Uracil. UMP + Diphosphate <=> Uracil + 5-Phospho-alpha-D-ribose 1-diphosphate (R00966, EC 2.4.2.9). Catalysed by uracil phosphoribosyltransferase: upp (AB5L97_03230); pyrimidine operon attenuation protein / uracil phosphoribosyltransferase: pyrR (AB5L97_10015).
- Thiamin diphosphate <=> Thiamin triphosphate. Thiamin diphosphate + ADP <=> Thiamin triphosphate + AMP (R11319, EC 2.7.4.3). Catalysed by adenylate kinase: AB5L97_13750.
- 1-Phosphatidyl-D-myo-inositol <=> Inositol 1-phosphate. 1-Phosphatidyl-D-myo-inositol + H2O <=> Inositol 1-phosphate + 1,2-Diacyl-sn-glycerol (R03332, EC 3.1.4.3). Catalysed by phospholipase C: AB5L97_04535, AB5L97_17270.
- Inositol 1-phosphate <=> myo-Inositol. Inositol 1-phosphate + H2O <=> myo-Inositol + Orthophosphate (R01185, EC 3.1.3.25). Catalysed by myo-inositol-1(or 4)-monophosphatase: AB5L97_04565, AB5L97_06820.
- myo-Inositol <=> 2,4,6/3,5-Pentahydroxycyclohexanone. myo-Inositol + NAD+ <=> 2,4,6/3,5-Pentahydroxycyclohexanone + NADH + H+ (R01183, EC 1.1.1.18). Catalysed by myo-inositol 2-dehydrogenase / D-chiro-inositol 1-dehydrogenase: iolG (AB5L97_00325), AB5L97_04850, AB5L97_04890, AB5L97_04940, AB5L97_04965.
- 2,4,6/3,5-Pentahydroxycyclohexanone <=> 3D-3,5/4-Trihydroxycyclohexane-1,2-dione. 2,4,6/3,5-Pentahydroxycyclohexanone <=> 3D-3,5/4-Trihydroxycyclohexane-1,2-dione + H2O (R02782, EC 4.2.1.44). Catalysed by inosose dehydratase: AB5L97_00335, AB5L97_00405, AB5L97_04845, AB5L97_18930.
- 3D-3,5/4-Trihydroxycyclohexane-1,2-dione <=> 5-Deoxy-D-glucuronate. 3D-3,5/4-Trihydroxycyclohexane-1,2-dione + H2O <=> 5-Deoxy-D-glucuronate (R08603, EC 3.7.1.22). Catalysed by 3D-(3,5/4)-trihydroxycyclohexane-1,2-dione acylhydrolase (decyclizing): iolD (AB5L97_00300), iolD (AB5L97_04835).
- 5-Deoxy-D-glucuronate <=> 2-Deoxy-5-keto-D-gluconic acid (R08503, EC 5.3.1.30). Catalysed by 5-deoxy-glucuronate isomerase: iolB (AB5L97_04865).
- Menaquinone <=> Menaquinol. Menaquinone + H+ + NADH <=> Menaquinol + NAD+ (R02964, EC 1.6.5.2). Catalysed by NAD(P)H dehydrogenase (quinone): AB5L97_16390.
- 4-Hydroxybenzoate <=> 4-Hydroxybenzaldehyde. 4-Hydroxybenzaldehyde + NAD+ + H2O <=> 4-Hydroxybenzoate + NADH + H+ (R01293, EC 1.2.1.28). Catalysed by benzaldehyde dehydrogenase (NAD): AB5L97_18510.
- 4-Hydroxybenzoate <=> 3,4-Dihydroxybenzoate. 4-Hydroxybenzoate + Oxygen + NADPH + H+ <=> 3,4-Dihydroxybenzoate + NADP+ + H2O (R01298, EC 1.14.13.2). Catalysed by p-hydroxybenzoate 3-monooxygenase: AB5L97_18085.
- 2-Polyprenyl-6-methoxy-1,4-benzoquinone <=> 2-Polyprenyl-3-methyl-6-methoxy-1,4-benzoquinone. 2-Polyprenyl-6-methoxy-1,4-benzoquinone + S-Adenosyl-L-methionine <=> 2-Polyprenyl-3-methyl-6-methoxy-1,4-benzoquinone + S-Adenosyl-L-homocysteine (R08774). Catalysed by demethylmenaquinone methyltransferase / 2-methoxy-6-polyprenyl-1,4-benzoquinol methylase: AB5L97_14650.
- Links Ubiquinol and Ubiquinone. 2 Ubiquinol + Oxygen + 4 H+ <=> 2 Ubiquinone + 2 H2O + 4 H+ (R11325, EC 7.1.1.7). Catalysed by cytochrome bd ubiquinol oxidase subunit I: AB5L97_08520; cytochrome bd ubiquinol oxidase subunit II: cydB (AB5L97_08525).
